One subsystem of Model Exported from COBRA Toolbox (ankueken/concordant_complexes), a genome-scale metabolic model of Arabidopsis thaliana: 4 reactions and 8 genes.

1. Mal dehydrogenase, EC 1.1.1.37
   NAD+ + Malate <=> H+, proton + NADH + Oxaloacetate  (mitochondrion)
   Genes: gp_G@_ONE__G__FIVE____THREE____TWO____FOUR____ZERO__ or gp_G@_THREE__G__FOUR____SEVEN____FIVE____TWO____ZERO__ or gp_G@_THREE__G__ONE____FIVE____ZERO____TWO____ZERO__

2. Cit synthase, EC 2.3.3.1
   Acetyl-Coenzyme A + Oxaloacetate + H2O, water => H+, proton + CoA + Citrate  (mitochondrion)
   Genes: gp_G@_TWO__G__FOUR____FOUR____THREE____FIVE____ZERO__ or gp_G@_THREE__G__SIX____ZERO____ONE____ZERO____ZERO__

3. Aconitase dehydration, EC 4.2.1.3
   Citrate => H2O, water + cis-Aconitate  (mitochondrion)
   Genes: gp_G@_FOUR__G__THREE____FIVE____EIGHT____THREE____ZERO__ or gp_G@_TWO__G__ZERO____FIVE____SEVEN____ONE____ZERO__ or gp_G@_FOUR__G__TWO____SIX____NINE____SEVEN____ZERO__

4. Aconitase hydration, EC 4.2.1.3
   H2O, water + cis-Aconitate => Isocitrate  (mitochondrion)
   Genes: gp_G@_FOUR__G__THREE____FIVE____EIGHT____THREE____ZERO__ or gp_G@_TWO__G__ZERO____FIVE____SEVEN____ONE____ZERO__ or gp_G@_FOUR__G__TWO____SIX____NINE____SEVEN____ZERO__

Subsystem: tricarboxylic acid cycle, glyoxylate cycle